One subsystem of Path2Models BMID000000140928, a genome-scale metabolic model of Prochlorococcus marinus (strain NATL2A): 4 reactions and 2 genes.
The model assigns no subsystems; reactions are grouped by the KEGG pathway of their KEGG reaction, so a group may be only a fragment of its pathway. Arrows are two-way because the pipeline did not curate directions.

1. 3-Indoleacetonitrile aminohydrolase, EC 3.5.5.1
   H(+) + indole-3-acetonitrile + 2 H2O ⇌ H(+) + NH4(+) + indole-3-acetate  (intracellular)
   Genes: PMN2A_0052

2. Indole-3-acetaldehyde:NAD+ oxidoreductase, EC 1.2.1.3
   H2O + indole-3-acetaldehyde + NAD(+) ⇌ 2 H(+) + NADH(2-) + indole-3-acetate  (intracellular)
   Genes: PMN2A_1709

3. 5-Hydroxyindoleacetaldehyde:NAD+ oxidoreductase, EC 1.2.1.3
   2 H(+) + NADH(2-) + (5-hydroxyindol-3-yl)acetate ⇌ (5-hydroxyindol-3-yl)acetaldehyde + H2O + NAD(+)  (intracellular)
   Genes: PMN2A_1709

4. 5-hydroxyindoleacetaldehyde:oxygen oxidoreductase, EC 1.2.3.1
   H(+) + (5-hydroxyindol-3-yl)acetate + hydrogen peroxide ⇌ (5-hydroxyindol-3-yl)acetaldehyde + H2O + dioxygen  (intracellular)
   Genes: PMN2A_1709

Genes: PMN2A_1709, PMN2A_0052

Subsystem: Tryptophan metabolism